One subsystem of GCA_001025215.1 (dienerlab/2026_strain_course), a genome-scale metabolic model of an organism or community that the file does not name: 3 reactions and 2 genes.

1. ATP:L-glutamate 5-phosphotransferase, EC 2.7.2.11
   ATP + L-Glutamate ⇌ ADP + L-Glutamyl 5-phosphate  (cytosol)
   Genes: AP012330_1_246

2. L-glutamate-5-semialdehyde:NADP+ 5-oxidoreductase (phosphorylating), EC 1.2.1.41
   H+ + NADPH + L-Glutamyl 5-phosphate → Phosphate + NADP + L-Glutamate5-semialdehyde  (cytosol)
   Genes: AP012330_1_1000

3. (S)-4-Amino-5-oxopentanoate:NADP+ 5-oxidoreductase, EC 1.2.1.41
   NADPH + L-Glutamyl 1-phosphate → Phosphate + NADP + L-Glutamate1-semialdehyde  (cytosol)
   Genes: AP012330_1_1000

Subsystem: L-proline biosynthesis I